Lactobacillus kefiri DSM 20587 = JCM 5818 (Tjmoutinho/Lactobacillus): Alanine, aspartate and glutamate metabolism
Organism: Lentilactobacillus kefiri DSM 20587 = JCM 5818
13 reactions and 27 genes.
The model file names no subsystems; reactions are grouped by the subsystem or pathway that their identifiers have in BiGG, VMH, KEGG or MetaCyc, so a group may be only a fragment of its pathway.

1. Succinate-semialdehyde:NADP+ oxidoreductase, EC 1.2.1.16, 1.2.1.79
   H2O + NADP + 4-Oxobutanoate -> NADPH + Succinate + 2 H+  (cytosol)
   Genes: 1423764_._4_._peg_._1684

2. N-Acetyl-L-aspartate amidohydrolase, EC 3.5.1.15
   H2O + N-Acetyl-L-aspartate <-> Acetate + L-Aspartate  (cytosol)
   Genes: 1423764_._4_._peg_._3257

3. L-aspartate:L-glutamine amido-ligase (AMP-forming), EC 6.3.5.4
   H2O + ATP + L-Aspartate + L-Glutamine -> PPi + AMP + L-Glutamate + 2 H+ + L-Asparagine  (cytosol)
   Genes: 1423764_._4_._peg_._778

4. L-Glutamate:ammonia ligase (ADP-forming), EC 6.3.1.2
   ATP + NH3 + L-Glutamate -> ADP + Phosphate + L-Glutamine + H+  (cytosol)
   Genes: 1423764_._4_._peg_._2396 or 1423764_._4_._peg_._2397 or 1423764_._4_._peg_._93

5. L-Glutamate:NADP+ oxidoreductase (transaminating), EC 1.4.1.13
   NADP + 2 L-Glutamate <-> NADPH + 2-Oxoglutarate + L-Glutamine + H+  (cytosol)
   Genes: (1423764_._4_._peg_._158 or 1423764_._4_._peg_._159 or 1423764_._4_._peg_._160 or 1423764_._4_._peg_._161 or 1423764_._4_._peg_._162 or 1423764_._4_._peg_._163) and (1423764_._4_._peg_._164 or 1423764_._4_._peg_._165)

6. L-Glutamate:NADP+ oxidoreductase (deaminating), EC 1.4.1.3, 1.4.1.4
   H2O + NADP + L-Glutamate <-> NADPH + NH3 + 2-Oxoglutarate + H+  (cytosol)
   Genes: 1423764_._4_._peg_._97 or 1423764_._4_._peg_._98

7. L-Aspartate:2-oxoglutarate aminotransferase, EC 2.6.1.1
   2-Oxoglutarate + L-Aspartate <-> L-Glutamate + Oxaloacetate  (cytosol)
   Genes: 1423764_._4_._peg_._2706 or 1423764_._4_._peg_._478

8. L-Asparagine amidohydrolase, EC 3.5.1.1, 3.5.1.38
   H2O + L-Asparagine -> NH3 + L-Aspartate  (cytosol)
   Genes: 1423764_._4_._peg_._2901

9. L-Citrulline:L-aspartate ligase (AMP-forming), EC 6.3.4.5
   ATP + L-Aspartate + Citrulline <-> PPi + AMP + 2 H+ + L-Argininosuccinate  (cytosol)
   Genes: 1423764_._4_._peg_._2603 or 1423764_._4_._peg_._2604

10. 2-(Nomega-L-arginino)succinate arginine-lyase (fumarate-forming), EC 4.3.2.1
   L-Argininosuccinate <-> L-Arginine + Fumarate  (cytosol)
   Genes: 1423764_._4_._peg_._2601 or 1423764_._4_._peg_._2602

11. L-Aspartate ammonia-lyase, EC 3.5.1.38, 4.3.1.1
   L-Aspartate <-> NH3 + Fumarate  (cytosol)
   Genes: 1423764_._4_._peg_._1859 or 1423764_._4_._peg_._1860

12. Succinate-semialdehyde:NAD+ oxidoreductase, EC 1.2.1.16, 1.2.1.24
   H2O + NAD + 4-Oxobutanoate -> NADH + Succinate + 2 H+  (cytosol)
   Genes: 1423764_._4_._peg_._1684

13. Carbon-dioxide:ammonia ligase (ADP-forming,carbamate-phosphorylating), EC 6.3.4.16, 6.3.4.16-
   H2O + 2 ATP + CO2 + NH3 <-> 2 ADP + Phosphate + 3 H+ + Carbamoylphosphate  (cytosol)
   Genes: 1423764_._4_._peg_._1306 or 1423764_._4_._peg_._1307

Genes: 1423764_._4_._peg_._1684, 1423764_._4_._peg_._778, 1423764_._4_._peg_._2601, 1423764_._4_._peg_._2602, 1423764_._4_._peg_._3257, 1423764_._4_._peg_._2396, 1423764_._4_._peg_._2397, 1423764_._4_._peg_._93, 1423764_._4_._peg_._1306, 1423764_._4_._peg_._1307, 1423764_._4_._peg_._97, 1423764_._4_._peg_._98, 1423764_._4_._peg_._2706, 1423764_._4_._peg_._478, 1423764_._4_._peg_._2603, 1423764_._4_._peg_._2604, 1423764_._4_._peg_._158, 1423764_._4_._peg_._159, 1423764_._4_._peg_._160, 1423764_._4_._peg_._161, 1423764_._4_._peg_._162, 1423764_._4_._peg_._163, 1423764_._4_._peg_._164, 1423764_._4_._peg_._165, 1423764_._4_._peg_._2901, 1423764_._4_._peg_._1859, 1423764_._4_._peg_._1860